Methylococcus_capsulatus_Bath-GEM_v1.0 (xinlia/BuildGEM): One carbon pool by folate
Organism: Methylococcus capsulatus str. Bath
3 reactions and 4 genes.
The model file names no subsystems; reactions are grouped by the subsystem or pathway that their identifiers have in BiGG, VMH, KEGG or MetaCyc, so a group may be only a fragment of its pathway.

reaction | equation | compartment | EC | gene rule | PMID
DHFR2i: Dihydrofolate reductase (NAD+) | dihydrofolate(2-) + H(+) + NADH(2-) → NAD(+) + (6S)-5,6,7,8-tetrahydrofolate | cytosol | 1.5.1.3 | MCA_RS13370 | -
GCCb: Glycine cleavage complex | S(8)-aminomethyldihydrolipoylprotein + (6S)-5,6,7,8-tetrahydrofolate → dihydrolipoylprotein + (6R)-5,10-methylenetetrahydrofolate + Ammonium | cytosol | 2.1.2.10 | gcvT or glyA | - Closed in the default model.
FGFTh: N2-Formyl-N1-(5-phospho-D-ribosyl)glycinamide formyltransferase, chloroplast | N(1)-(5-phospho-D-ribosyl)glycinamide(1-) + H2O + (6R)-5,10-methenyltetrahydrofolate → N(2)-formyl-N(1)-(5-phospho-D-ribosyl)glycinamide(2-) + 2 H(+) + (6S)-5,6,7,8-tetrahydrofolate | cytosol | 2.1.2.2 | purT | -

Genes: MCA_RS13370, purT, gcvT, glyA